One subsystem of Model Exported from COBRA Toolbox (emilpaulitz/PCM), a genome-scale metabolic model of an organism or community that the file does not name: 28 reactions and 17 genes.

1. Pyr kinase, EC 2.7.1.40
   Adenosine 5-diphosphate + Phosphoenolpyruvate + H+, proton → Adenosine 5-triphosphate + Pyruvate  (chloroplast)
   Genes: ATTsu_0_1G39050 and ATTsu_0_3G32230

2. ATP:pyruvate,water phosphotransferase
   H2O, water + Adenosine 5-triphosphate + Pyruvate → Adenosine 5-monophosphate + Orthophosphate + Phosphoenolpyruvate + 2 H+, proton  (chloroplast)
   Note: Evidence and GPR from Uniprot or BRENDA

3. Pyr kinase, EC 2.7.1.40
   Adenosine 5-diphosphate + Phosphoenolpyruvate + H+, proton → Adenosine 5-triphosphate + Pyruvate  (chloroplast)
   Genes: ATTsu_0_3G32230 and ATTsu_0_5G51890

4. ATP:D-fructose-6-phosphate 1-phosphotransferase, EC 2.7.1.11
   Adenosine 5-triphosphate + H+, proton + D-Fructose 6-phosphate → Adenosine 5-diphosphate + Fructose 1,6-bisphosphate  (chloroplast)
   Genes: ATTsu_0_2G22240

5. ATP:3-phospho-D-glycerate 1-phosphotransferase (reversible), EC 2.7.2.3
   Adenosine 5-diphosphate + 3-Phospho-D-glyceroyl phosphate → Adenosine 5-triphosphate + 3-Phosphoglycerate  (chloroplast)
   Genes: ATTsu_0_1G51550

6. ATP:D-fructose-6-phosphate 1-phosphotransferase, EC 2.7.1.11
   Adenosine 5-triphosphate + H+, proton + D-Fructose 6-phosphate → Adenosine 5-diphosphate + Fructose 1,6-bisphosphate  (chloroplast)
   Genes: ATTsu_0_5G60330

7. ATP:3-phospho-D-glycerate 1-phosphotransferase (reversible), EC 2.7.2.3
   Adenosine 5-diphosphate + 3-Phospho-D-glyceroyl phosphate → Adenosine 5-triphosphate + 3-Phosphoglycerate  (chloroplast)
   Genes: ATTsu_0_3G21660

8. ATP:3-phospho-D-glycerate 1-phosphotransferase, EC 2.7.2.3
   Adenosine 5-triphosphate + 3-Phosphoglycerate → Adenosine 5-diphosphate + 3-Phospho-D-glyceroyl phosphate  (chloroplast)
   Genes: ATTsu_0_1G51550

9. D-glyceraldehyde-3-phosphate:NAD+ oxidoreductase (phosphorylating) (reversible), EC 1.2.1.12
   NADH + H+, proton + 3-Phospho-D-glyceroyl phosphate → Orthophosphate + Glyceraldehyde 3-phosphate + NAD+  (chloroplast)
   Genes: ATTsu_0_1G25060

10. D-glyceraldehyde-3-phosphate aldose-ketose-isomerase, EC 5.3.1.1
   Glyceraldehyde 3-phosphate → glycerone phosphate  (chloroplast)
   Genes: ATTsu_0_2G21050

11. D-glyceraldehyde-3-phosphate aldose-ketose-isomerase (reversible), EC 5.3.1.1
   glycerone phosphate → Glyceraldehyde 3-phosphate  (chloroplast)
   Genes: ATTsu_0_2G21050

12. D-glyceraldehyde-3-phosphate:NAD+ oxidoreductase (phosphorylating), EC 1.2.1.12
   Orthophosphate + Glyceraldehyde 3-phosphate + NAD+ → NADH + H+, proton + 3-Phospho-D-glyceroyl phosphate  (chloroplast)
   Genes: ATTsu_0_1G25060

13. D-glyceraldehyde-3-phosphate:NAD+ oxidoreductase (phosphorylating) (reversible), EC 1.2.1.12
   NADH + H+, proton + 3-Phospho-D-glyceroyl phosphate → Orthophosphate + Glyceraldehyde 3-phosphate + NAD+  (chloroplast)
   Genes: ATTsu_0_1G71670

14. D-glyceraldehyde-3-phosphate:NAD+ oxidoreductase (phosphorylating), EC 1.2.1.12
   Orthophosphate + Glyceraldehyde 3-phosphate + NAD+ → NADH + H+, proton + 3-Phospho-D-glyceroyl phosphate  (chloroplast)
   Genes: ATTsu_0_1G71670

15. D-fructose-1,6-bisphosphate D-glyceraldehyde-3-phosphate-lyase (glycerone-phosphate-forming) (reversible), EC 4.1.2.13
   4 H+, proton + glycerone phosphate + Glyceraldehyde 3-phosphate → Fructose 1,6-bisphosphate  (chloroplast)
   Genes: ATTsu_0_2G10150

16. D-Fructose-1,6-bisphosphate 1-phosphohydrolase, EC 3.1.3.11
   H2O, water + Fructose 1,6-bisphosphate → Orthophosphate + 2 H+, proton + D-Fructose 6-phosphate  (chloroplast)
   Genes: ATTsu_0_3G49730

17. D-fructose-1,6-bisphosphate D-glyceraldehyde-3-phosphate-lyase (glycerone-phosphate-forming) (reversible), EC 4.1.2.13
   4 H+, proton + glycerone phosphate + Glyceraldehyde 3-phosphate → Fructose 1,6-bisphosphate  (chloroplast)
   Genes: ATTsu_0_2G21220

18. D-fructose-1,6-bisphosphate D-glyceraldehyde-3-phosphate-lyase (glycerone-phosphate-forming), EC 4.1.2.13
   Fructose 1,6-bisphosphate → 4 H+, proton + glycerone phosphate + Glyceraldehyde 3-phosphate  (chloroplast)
   Genes: ATTsu_0_2G10150

19. D-fructose-1,6-bisphosphate D-glyceraldehyde-3-phosphate-lyase (glycerone-phosphate-forming) (reversible), EC 4.1.2.13
   4 H+, proton + glycerone phosphate + Glyceraldehyde 3-phosphate → Fructose 1,6-bisphosphate  (chloroplast)
   Genes: ATTsu_0_4G46170

20. D-fructose-1,6-bisphosphate D-glyceraldehyde-3-phosphate-lyase (glycerone-phosphate-forming), EC 4.1.2.13
   Fructose 1,6-bisphosphate → 4 H+, proton + glycerone phosphate + Glyceraldehyde 3-phosphate  (chloroplast)
   Genes: ATTsu_0_2G21220

21. D-fructose-1,6-bisphosphate D-glyceraldehyde-3-phosphate-lyase (glycerone-phosphate-forming), EC 4.1.2.13
   Fructose 1,6-bisphosphate → 4 H+, proton + glycerone phosphate + Glyceraldehyde 3-phosphate  (chloroplast)
   Genes: ATTsu_0_4G46170

22. ATP:3-phospho-D-glycerate 1-phosphotransferase, EC 2.7.2.3
   Adenosine 5-triphosphate + 3-Phosphoglycerate → Adenosine 5-diphosphate + 3-Phospho-D-glyceroyl phosphate  (chloroplast)
   Genes: ATTsu_0_3G21660

23. D-phosphoglycerate 2,3-phosphomutase (reversible), EC 5.4.2.11
   3-Phosphoglycerate → 2-Phosphoglycerate  (chloroplast)
   Genes: ATTsu_0_1G30560

24. 2-phospho-D-glycerate hydro-lyase (phosphoenolpyruvate-forming), EC 4.2.1.11
   2-Phosphoglycerate → H2O, water + Phosphoenolpyruvate  (chloroplast)
   Genes: ATTsu_0_1G66510

25. 2-phospho-D-glycerate hydro-lyase (phosphoenolpyruvate-forming) (reversible), EC 4.2.1.11
   H2O, water + Phosphoenolpyruvate → 2-Phosphoglycerate  (chloroplast)
   Genes: ATTsu_0_1G66510

26. D-phosphoglycerate 2,3-phosphomutase, EC 5.4.2.11
   2-Phosphoglycerate → 3-Phosphoglycerate  (chloroplast)
   Genes: ATTsu_0_1G30560

27. D-phosphoglycerate 2,3-phosphomutase (reversible), EC 5.4.2.11
   3-Phosphoglycerate → 2-Phosphoglycerate  (chloroplast)
   Genes: ATTsu_0_1G70280

28. D-phosphoglycerate 2,3-phosphomutase, EC 5.4.2.11
   2-Phosphoglycerate → 3-Phosphoglycerate  (chloroplast)
   Genes: ATTsu_0_1G70280

Genes: ATTsu_0_1G39050, ATTsu_0_3G32230, ATTsu_0_5G51890, ATTsu_0_1G66510, ATTsu_0_2G22240, ATTsu_0_5G60330, ATTsu_0_3G49730, ATTsu_0_2G21050, ATTsu_0_1G25060, ATTsu_0_1G71670, ATTsu_0_2G10150, ATTsu_0_2G21220, ATTsu_0_4G46170, ATTsu_0_1G51550, ATTsu_0_3G21660, ATTsu_0_1G30560, ATTsu_0_1G70280

Subsystem: MetaCyc:glycolysis II (from fructose 6-phosphate)